Lysine degradation - Brucella suis bv. 3
KEGG pathway bsz00310
Organism: Brucella suis bv. 3 (Prokaryotes > Bacteria > Alphaproteobacteria > Brucella)
Genes are placed on KEGG's reference pathway by orthology. The organism may not use every step.
Class: Metabolism > Amino acid metabolism

[Reactions]
- 5-Oxopentanoate <=> Glutarate. 5-Oxopentanoate + NAD+ + H2O <=> Glutarate + NADH + H+ (R02401, EC 1.2.1.20). Catalysed by succinate-semialdehyde dehydrogenase / glutarate-semialdehyde dehydrogenase: DK67_2406, DK67_3020, DK67_685.
- (S)-2-Hydroxyglutarate => 2-Oxoglutarate. (S)-2-Hydroxyglutarate + Quinone <=> 2-Oxoglutarate + Hydroquinone (R12217, EC 1.1.5.13). Catalysed by (S)-2-hydroxyglutarate dehydrogenase: DK67_2955.
- Glutarate => Glutaryl-CoA. Glutarate + Succinyl-CoA <=> Glutaryl-CoA + Succinate (R13035, EC 2.8.3.-). Catalysed by glutaryl-CoA transferase: DK67_1202, DK67_2247.
- Glutaryl-CoA => Crotonoyl-CoA. Glutaryl-CoA + Electron-transferring flavoprotein <=> Crotonoyl-CoA + Reduced electron-transferring flavoprotein + CO2 (R02488, EC 1.3.8.6). Catalysed by glutaryl-CoA dehydrogenase: DK67_1201.
- Crotonoyl-CoA => (S)-3-Hydroxybutanoyl-CoA. (S)-3-Hydroxybutanoyl-CoA <=> Crotonoyl-CoA + H2O (R03026, EC 4.2.1.17). Catalysed by enoyl-CoA hydratase: DK67_189, DK67_2244, DK67_3031; 3-hydroxyacyl-CoA dehydrogenase / enoyl-CoA hydratase / 3-hydroxybutyryl-CoA epimerase: DK67_2752.
- (S)-3-Hydroxybutanoyl-CoA <=> Acetoacetyl-CoA. (S)-3-Hydroxybutanoyl-CoA + NAD+ <=> Acetoacetyl-CoA + NADH + H+ (R01975, EC 1.1.1.35). Catalysed by 3-hydroxyacyl-CoA dehydrogenase / enoyl-CoA hydratase / 3-hydroxybutyryl-CoA epimerase: DK67_2752.
- Acetoacetyl-CoA => Acetyl-CoA. 2 Acetyl-CoA <=> CoA + Acetoacetyl-CoA (R00238, EC 2.3.1.9). Catalysed by acetyl-CoA C-acetyltransferase: DK67_2456, DK67_2753, phbA (DK67_572).
- D-Lysine <=> 6-Amino-2-oxohexanoate (R13034). Catalysed by D-lysine oxidase: DK67_2620.
- Delta1-Piperideine-2-carboxylate => L-Pipecolate. L-Pipecolate + NADP+ <=> Delta1-Piperideine-2-carboxylate + NADPH + H+ (R02203, EC 1.5.1.21). Catalysed by delta1-piperideine-2-carboxylate reductase: DK67_2261.
- L-Pipecolate => (S)-2,3,4,5-Tetrahydropyridine-2-carboxylate. (S)-2,3,4,5-Tetrahydropyridine-2-carboxylate <=> L-Pipecolate (R08414). Catalysed by L-pipecolate oxidase: DK67_2858.
- L-2-Aminoadipate 6-semialdehyde <=> L-2-Aminoadipate (R13037). Catalysed by L-aminoadipate-semialdehyde dehydrogenase: DK67_2862.
- [Dihydrolipoyllysine-residue succinyltransferase] S-glutaryldihydrolipoyllysine => Glutaryl-CoA. Glutaryl-CoA + Enzyme N6-(dihydrolipoyl)lysine <=> CoA + [Dihydrolipoyllysine-residue succinyltransferase] S-glutaryldihydrolipoyllysine (R02571, EC 2.3.1.61). Catalysed by 2-oxoglutarate dehydrogenase E2 component (dihydrolipoamide succinyltransferase): sucB (DK67_432).
- Enzyme N6-(dihydrolipoyl)lysine => Enzyme N6-(lipoyl)lysine. Enzyme N6-(dihydrolipoyl)lysine + NAD+ <=> Enzyme N6-(lipoyl)lysine + NADH + H+ (R07618, EC 1.8.1.4). Catalysed by dihydrolipoyl dehydrogenase: lpdA (DK67_1162), lpdA (DK67_2525), lpdA (DK67_436).
- D-Lysine <=> 6-Amino-2-oxohexanoate. D-Lysine + 2-Oxo acid <=> 6-Amino-2-oxohexanoate + D-Amino acid (R02851, EC 2.6.1.21). Catalysed by D-alanine transaminase: DK67_2887.
- 4-Trimethylammoniobutanal => 4-Trimethylammoniobutanoate. 4-Trimethylammoniobutanal + NAD+ + H2O <=> 4-Trimethylammoniobutanoate + NADH + H+ (R03283, EC 1.2.1.3). Catalysed by aldehyde dehydrogenase (NAD+): aldA (DK67_2642), DK67_2965.
